AGORA2 Streptococcus mutans TCI 249: Galactose metabolism
Organism: Streptococcus mutans TCI 249
11 reactions and 18 genes.

1. 6-phospho-beta-galactosidase (6PGALSZ), EC 3.2.1.85
   H2O + Lactose 6-phosphate <-> 6-Phospho-D-galactose + D-glucose  (cytosol)

2. 6-phospho-beta-galactosidase (6PGALSZ2i), EC 3.2.1.85
   H2O + Lactose 6-phosphate <-> 6-Phospho-D-galactose + beta D-glucose  (cytosol)
   Genes: KAS_RS0106670 or WP_002263058.1

3. galactose-6-phosphate isomerase (GAL6PI), EC 5.3.1.26
   6-Phospho-D-galactose <-> D-Tagatose 6-phosphate  (cytosol)
   Genes: KAS_RS0106700 or KAS_RS0106695

4. 2-dehydro-3-deoxy-6-phosphogalactonate aldolase (DDPGALA), EC 4.1.2.21
   2-Dehydro-3-deoxy-D-galactonate 6-phosphate <-> Glyceraldehyde 3-phosphate + Pyruvate  (cytosol)
   Genes: WP_002296926.1 or KAS_RS0104360

5. Tagatose-bisphosphate aldolase (TGBPA), EC 4.1.2.40
   D-Tagatose 1,6-biphosphate <-> Dihydroxyacetone phosphate + Glyceraldehyde 3-phosphate  (cytosol)
   Genes: KAS_RS0106685 or KAS_RS0100525

6. Galactokinase (GALK), EC 2.7.1.6
   ATP + D-Galactose -> ADP + D-galactopyranose 1-phosphate + H+  (cytosol)
   Genes: WP_019319660.1 or KAS_RS0104015

7. Galactose-1-Phosphate Uridylyltransferase (GALT), EC 2.7.7.10, 2.7.7.64
   D-galactopyranose 1-phosphate + H+ + UTP <-> Diphosphate + UDP-D-galactose(2-)  (cytosol)
   Genes: WP_019317670.1 or KAS_RS0104020

8. UDPglucose 4-Epimerase (UDPG4E), EC 5.1.3.2
   UDPglucose <-> UDP-D-galactose(2-)  (cytosol)
   Genes: KAS_RS0109125 or WP_002262881.1 or KAS_RS0104025

9. UDPglucose-Hexose-1-Phosphate Uridylyltransferase (UGLT), EC 2.7.7.12
   D-galactopyranose 1-phosphate + UDPglucose <-> D-Glucose 1-phosphate + UDP-D-galactose(2-)  (cytosol)

10. UTP-Glucose-1-Phosphate Uridylyltransferase (GALU), EC 2.7.7.9
   D-Glucose 1-phosphate + H+ + UTP <-> Diphosphate + UDPglucose  (cytosol)
   Genes: galU or KAS_RS0101450

11. 1,4-Lactone hydroxyacylhydrolase (LHAH)
   1,4-Lactone + H2O <-> 4-Hydroxyacid + H+  (cytosol)
   Genes: WP_002267295.1